Methionine and cysteine metabolism in Streptococcus mutans N29
Subsystem of AGORA2 Streptococcus mutans N29, a genome-scale metabolic model of Streptococcus mutans N29, version 2.01. It holds 25 reactions and 32 genes.

- O-Acetyl-L-homoserine + Reduced thioredoxin + thiosulfate(2-) <=> Acetate + H+ + L-homocysteine + Sulfite + Oxidized thioredoxin in the cytosol. O-Acetyl-L-homoserine acetate-lyase (EC 2.5.1.49), encoded by WP_002270219.1 or SMU56_RS05965.
- O-Acetyl-L-serine + Reduced thioredoxin + thiosulfate(2-) <=> Acetate + L-cysteine + H+ + Sulfite + Oxidized thioredoxin in the cytosol. cysteine synthase (Thiosulfate) (EC 2.5.1.47), encoded by SMU56_RS06465.
- L-cysteine + H2O => Hydrogen sulfide + Ammonium + Pyruvate in the cytosol. Cysteine Desulfhydrase (EC 4.4.1.1), encoded by WP_032505897.1 or SMU56_RS04150.
- O-Acetyl-L-homoserine + Hydrogen sulfide => Acetate + H+ + L-homocysteine in the cytosol. O-acetylhomoserine (thiol)-lyase (EC 2.5.1.49), encoded by 857138.3.691.peg.
- S-Adenosyl-L-homocysteine + H2O <=> Adenosine + L-homocysteine in the cytosol. Adenosylhomocysteinase (EC 3.3.1.1), encoded by I6L88_RS00675.
- L-homocysteine + L-serine => L-cystathionine + H2O in the cytosol. Cystathionine Beta-Synthase (EC 4.2.1.22), encoded by 857138.3.589_5.peg.
- L-cystathionine + H2O => L-homocysteine + Ammonium + Pyruvate in the cytosol. cystathionine b-lyase (EC 4.4.1.8), encoded by 857138.3.1073_18.peg.
- S-Adenosyl-L-methionine + L-homocysteine => S-Adenosyl-L-homocysteine + H+ + L-methionine in the cytosol. homocysteine S-methyltransferase (EC 2.1.1.10), encoded by 857138.3.346.peg.
- 5 Methyltetrahydropteroyltri L glutamate + S-Adenosyl-L-homocysteine + H+ <=> S-Adenosyl-L-methionine + Tetrahydropteroyltri L glutamate in the cytosol. Methyltransferase (EC 2.1.1.-), encoded by WP_002263061.1 or SMU56_RS04095 or SMU56_RS02095 or WP_002281570.1.
- 3 S-Adenosyl-L-methionine <=> 3 5-Methylthioadenosine + 4 H+ + Nicotianamine in the cytosol. S-adenosyl-L-methionine:S-adenosyl-L-methionine 3-amino-3-carboxypropyltransferase, encoded by SMU56_RS06465.
- S-Adenosyl-L-homocysteine + H2O <=> Adenine + S-Ribosyl-L-homocysteine in the cytosol. S-adenosylhomocysteine nucleosidase reversible (EC 3.2.2.9), encoded by SMU56_RS01550 and SMU56_RS01550.
- S-Ribosyl-L-homocysteine => 4,5-dihydroxy-2,3-pentanedione + L-homocysteine in the cytosol. S-ribosylhomocysteine cleavage enzyme (EC 4.4.1.21), encoded by SMU56_RS00450 or SMU56_RS06560.
- L-homocysteine + S-Methyl-L-methionine => H+ + 2 L-methionine in the cytosol. Homocysteine Methyltransferase (EC 2.1.1.10), encoded by WP_002281114.1 or SMU56_RS07595.
- ATP + H2O + L-methionine => S-Adenosyl-L-methionine + phosphate + Diphosphate in the cytosol. Methionine Adenosyltransferase (EC 2.5.1.6), encoded by SMU56_RS00430.
- L-Methionine Sulfoxide + Reduced thioredoxin <=> H2O + L-methionine + Oxidized thioredoxin in the cytosol. L-methionine-S-oxide reductase, reversible (EC 1.8.4.13, 1.8.4.14), encoded by SMU56_RS02385.
- 5 Methyltetrahydropteroyltri L glutamate + L-homocysteine => L-methionine + Tetrahydropteroyltri L glutamate in the cytosol. 5 methyltetrahydropteroyltriglutamate homocysteine S methyltransferase (EC 2.1.1.14), encoded by 857138.3.1499_18.peg.
- 3-Sulfolactate <=> H+ + Pyruvate + Sulfite in the cytosol. 3-sulfolactate bisulfite-lyase, encoded by WP_002281547.1 or SMU56_RS02465.
- L-cysteine + O-Succinyl-L-homoserine <=> L-cystathionine + H+ + Succinate in the cytosol. O-succinylhomoserine lyase reversible (EC 4.2.99.9), encoded by WP_002281058.1 or SMU56_RS08300.
- O-Acetyl-L-serine + Hydrogen sulfide => Acetate + L-cysteine + H+ in the cytosol. cysteine synthase (EC 2.5.1.47), encoded by 857138.3.589_5.peg.
- O-Acetyl-L-homoserine + L-cysteine => Acetate + L-cystathionine + H+ in the cytosol. O-Acetyl-L-homoserine succinate-lyase (adding cysteine) (EC 2.5.1.48), encoded by 857138.3.200.peg.
- Hydrogen sulfide + O-Succinyl-L-homoserine => H+ + L-homocysteine + Succinate in the cytosol. O-succinylhomoserine lyase (H2S), irreversible (EC 4.2.99.9), encoded by SMU56_RS05965.
- L-homoserine + Succinyl-CoA => CoA + O-Succinyl-L-homoserine in the cytosol. homoserine O-succinyltransferase (EC 2.3.1.46), encoded by 857138.3.1064.peg.
- H2O + O-Succinyl-L-homoserine => 2-Oxobutanoate + H+ + Ammonium + Succinate in the cytosol. O-succinylhomoserine lyase (elimination), encoded by WP_002281058.1 or SMU56_RS08300.
- 3-Mercaptolactate + NAD+ <=> H+ + 3-mercaptopyruvate + NADH in the cytosol. 3-Mercaptolactate:NAD+ Oxidoreductase (EC 1.1.1.27), encoded by I6L88_RS03870 or SMU56_RS05710.
- Acetyl-CoA + L-serine => O-Acetyl-L-serine + CoA in the cytosol. Serine acetyltransferase (EC 2.3.1.30), encoded by 857138.3.1155_3.peg or 857138.3.1199_1.peg.

Genes: WP_002263061.1, SMU56_RS04095, SMU56_RS02095, WP_002281570.1, I6L88_RS00675, SMU56_RS01550, 857138.3.691.peg, WP_002270219.1, SMU56_RS05965, SMU56_RS06465, WP_032505897.1, SMU56_RS04150, 857138.3.589_5.peg, 857138.3.1073_18.peg, 857138.3.346.peg, WP_002281114.1, SMU56_RS07595, 857138.3.1064.peg, I6L88_RS03870, SMU56_RS05710, SMU56_RS00430, 857138.3.200.peg, SMU56_RS02385, 857138.3.1499_18.peg, SMU56_RS00450, SMU56_RS06560, 857138.3.1155_3.peg, 857138.3.1199_1.peg, WP_002281058.1, SMU56_RS08300, WP_002281547.1, SMU56_RS02465